yeast_7 (Fxe/biomodels): genome-scale metabolic model of Saccharomyces cerevisiae S288C
File yeast_7.xml in the GitHub repository Fxe/biomodels.

The model has 3493 reactions, 2215 metabolites and 909 genes. Metabolites by compartment: cytoplasm 603, mitochondrion 280, endoplasmic reticulum membrane 232, extracellular 165, lipid particle 146, mitochondrial membrane 143, peroxisome 122, cell envelope 121, endoplasmic reticulum 90, vacuolar membrane 86, Golgi membrane 78, nucleus 72, Golgi 55, vacuole 22.
The model file names no subsystems; reactions are grouped by the subsystem or pathway that their identifiers have in BiGG, VMH, KEGG or MetaCyc, so a group may be only a fragment of its pathway.

Subsystems (reactions, genes):
- Reactions with no subsystem: 2251, 700
- Transport: 1076, 212
- Exchange and demand reactions: 166, 0

Biomass reaction yeast 5 biomass pseudoreaction: 1.14 (1->3)-beta-D-glucan + 0.357 L-alanine + 0.051 AMP + 0.136 L-arginine + 0.172 L-asparagine + 0.172 L-aspartate + 59.3 ATP + 0.05 CMP + 0.0429 L-cysteine + 0.00359 dAMP + 0.00243 dCMP + 0.00243 dGMP + 0.00359 dTMP + 0.268 L-glutamine + 0.268 L-glutamate + 0.325 L-glycine + 0.519 glycogen + 0.051 GMP + 59.3 H2O + 0.075 L-histidine + 0.172 L-isoleucine + 0.25 L-leucine + 0.239 L-lysine + 0.821 mannan + 0.05 L-methionine + 0.114 L-phenylalanine + 0.129 L-proline + 0.0009 riboflavin + lipid + 0.254 L-serine + 0.02 sulphate + 0.197 L-threonine + 0.0234 trehalose + 0.028 L-tryptophan + 0.0965 L-tyrosine + 0.067 UMP + 0.257 L-valine => 59.3 ADP + 58.7 H+ + 59.3 phosphate + biomass

Biomass reaction yeast 8 biomass pseudoreaction: 1.1348 (1->3)-beta-D-glucan [cytoplasm] + 1.1348 (1->6)-beta-D-glucan [cell envelope] + 0.4588 Ala-tRNA(Ala) [cytoplasm] + 0.046 AMP [cytoplasm] + 0.1607 Arg-tRNA(Arg) [cytoplasm] + 0.1017 Asn-tRNA(Asn) [cytoplasm] + 0.2975 Asp-tRNA(Asp) [cytoplasm] + 59.276 ATP [cytoplasm] + chitin [cytoplasm] + 0.0447 CMP [cytoplasm] + 0.0066 Cys-tRNA(Cys) [cytoplasm] + 0.0036 dAMP [cytoplasm] + 0.0024 dCMP [cytoplasm] + 0.0024 dGMP [cytoplasm] + 0.0036 dTMP [cytoplasm] + 0.1054 Gln-tRNA(Gln) [cytoplasm] + 0.3018 Glu-tRNA(Glu) [cytoplasm] + 0.5185 glycogen [cytoplasm] + 0.2904 Gly-tRNA(Gly) [cytoplasm] + 0.046 GMP [cytoplasm] + 59.276 H2O [cytoplasm] + heme a [cytoplasm] + 0.0663 His-tRNA(His) [cytoplasm] + 0.1927 Ile-tRNA(Ile) [cytoplasm] + 0.2964 Leu-tRNA(Leu) [cytoplasm] + 0.2862 Lys-tRNA(Lys) [cytoplasm] + 0.8079 mannan [cytoplasm] + 0.0507 Met-tRNA(Met) [cytoplasm] + 0.1339 Phe-tRNA(Phe) [cytoplasm] + 0.1647 Pro-tRNA(Pro) [cytoplasm] + 0.00099 riboflavin [cytoplasm] + lipid [cytoplasm] + 0.1854 Ser-tRNA(Ser) [cytoplasm] + 0.02 sulphate [cytoplasm] + 0.1914 Thr-tRNA(Thr) [cytoplasm] + 0.0234 trehalose [cytoplasm] + 0.0284 Trp-tRNA(Trp) [cytoplasm] + 0.102 Tyr-tRNA(Tyr) [cytoplasm] + 0.0599 UMP [cytoplasm] + 0.2646 Val-tRNA(Val) [cytoplasm] => 59.276 ADP [cytoplasm] + 59.305 H+ [cytoplasm] + 58.7 phosphate [cytoplasm] + biomass [cytoplasm] + 0.4588 tRNA(Ala), cytoplasmic [cytoplasm] + 0.1607 tRNA(Arg), cytoplasmic [cytoplasm] + 0.1017 tRNA(Asn), cytoplasmic [cytoplasm] + 0.2975 tRNA(Asp), cytoplasmic [cytoplasm] + 0.0066 tRNA(Cys), cytoplasmic [cytoplasm] + 0.1054 tRNA(Gln), cytoplasmic [cytoplasm] + 0.3018 tRNA(Glu), cytoplasmic [cytoplasm] + 0.2904 tRNA(Gly), cytoplasmic [cytoplasm] + 0.0663 tRNA(His), cytoplasmic [cytoplasm] + 0.1927 tRNA(Ile), cytoplasmic [cytoplasm] + 0.2964 tRNA(Leu), cytoplasmic [cytoplasm] + 0.2862 tRNA(Lys), cytoplasmic [cytoplasm] + 0.0507 tRNA(Met), cytoplasmic [cytoplasm] + 0.1339 tRNA(Phe), cytoplasmic [cytoplasm] + 0.1647 tRNA(Pro), cytoplasmic [cytoplasm] + 0.1854 tRNA(Ser), cytoplasmic [cytoplasm] + 0.1914 tRNA(Thr), cytoplasmic [cytoplasm] + 0.0284 tRNA(Trp), cytoplasmic [cytoplasm] + 0.102 tRNA(Tyr), cytoplasmic [cytoplasm] + 0.2646 tRNA(Val), cytoplasmic [cytoplasm]